Galactose metabolism in Streptococcus pneumoniae NP070
Subsystem of AGORA2 Streptococcus pneumoniae NP070, a genome-scale metabolic model of Streptococcus pneumoniae NP070, version 2.01. It holds 10 reactions and 13 genes.

1. 6-phospho-beta-galactosidase, EC 3.2.1.85
   H2O + Lactose 6-phosphate <=> 6-Phospho-D-galactose + D-glucose  (cytosol)

2. 6-phospho-beta-galactosidase, EC 3.2.1.85
   H2O + Lactose 6-phosphate <=> 6-Phospho-D-galactose + beta D-glucose  (cytosol)
   Genes: SPAR143_RS05715 or SPAR143_RS09020

3. galactose-6-phosphate isomerase, EC 5.3.1.26
   6-Phospho-D-galactose <=> D-Tagatose 6-phosphate  (cytosol)
   Genes: SPAR143_RS09055 or SPAR143_RS09050

4. b-galactosidase, EC 3.2.1.23
   H2O + Lactose => D-Galactose + D-glucose  (cytosol)
   Genes: SPAR143_RS06435 or SPAR143_RS03760

5. Galactokinase, EC 2.7.1.6
   ATP + D-Galactose => ADP + D-galactopyranose 1-phosphate + H+  (cytosol)
   Genes: SPAR143_RS12040

6. Galactose-1-Phosphate Uridylyltransferase, EC 2.7.7.10, 2.7.7.64
   D-galactopyranose 1-phosphate + H+ + UTP <=> Diphosphate + UDP-D-galactose(2-)  (cytosol)
   Genes: SPAR143_RS12035

7. UDPglucose 4-Epimerase, EC 5.1.3.2
   UDPglucose <=> UDP-D-galactose(2-)  (cytosol)
   Genes: SPAR143_RS11925 or SPAR143_RS10930 or SPAR143_RS12105

8. UDPglucose-Hexose-1-Phosphate Uridylyltransferase, EC 2.7.7.12
   D-galactopyranose 1-phosphate + UDPglucose <=> D-Glucose 1-phosphate + UDP-D-galactose(2-)  (cytosol)

9. UTP-Glucose-1-Phosphate Uridylyltransferase, EC 2.7.7.9
   D-Glucose 1-phosphate + H+ + UTP <=> Diphosphate + UDPglucose  (cytosol)
   Genes: SPAR143_RS13565

10. Tagatose-bisphosphate aldolase, EC 4.1.2.40
   D-Tagatose 1,6-biphosphate <=> Dihydroxyacetone phosphate + Glyceraldehyde 3-phosphate  (cytosol)
   Genes: SPAR143_RS09040